De Novo Triacylglycerol Biosynthesis TG(14:1(9Z)/22:5(4Z,7Z,10Z,13Z,16Z)/18:1(9Z)) (PW136832)

Organism: Mus musculus
Category: Metabolic
Propagated by homology from PW021918

Summary:
A triglyceride (TG, triacylglycerol, TAG, or triacylglyceride) is an ester derived from glycerol and three fatty acids. Triglycerides are the main constituents of body fat in humans and other animals, as well as vegetable fat. They are also present in the blood to enable the bidirectional transference of adipose fat and blood glucose from the liver, and are a major component of human skin oils. (Wikipedia) De novo biosynthesis of triglycerides is also known as the phosphatidic acid pathway, and it is mainly associated with the liver and adipose tissue. All membrane-localized enzymes are coloured dark green in the image. First, dihydroxyacetone phosphate (or glycerone phosphate) from glycolysis is used by the cytosolic enzyme glycerol-3-phosphate dehydrogenase [NAD(+)] to synthesize sn-glycerol 3-phosphate. Second, the mitochondrial outer membrane enzyme glycerol-3-phosphate acyltransferase esterifies an acyl-group to the sn-1 position of sn-glycerol 3-phosphate to form 1-acyl-sn-glycerol 3-phosphate (lysophosphatidic acid or LPA). The next three steps are localized to the endoplasmic reticulum membrane. The enzyme 1-acyl-sn-glycerol-3-phosphate acyltransferase converts LPA into phosphatidic acid (1,2-diacyl-sn-glycerol 3-phosphate) by esterifying an acyl-group to the sn-2 position of the glycerol backbone. Next, magnesium-dependent phosphatidate phosphatase catalyzes the conversion of phosphatidic acid into diacylglycerol. Last, the enzyme diacylglycerol O-acyltransferase synthesizes triacylglycerol from diacylglycerol and a fatty acyl-CoA.

Proteins:
Glycerol-3-phosphate dehydrogenase [NAD(+)], cytoplasmic (Gpd1, P13707); Glycerol-3-phosphate dehydrogenase [NAD(+)], cytoplasmic (Gpd1, Q5DTS5); Glycerol-3-phosphate acyltransferase; 1-acyl-sn-glycerol-3-phosphate acyltransferase

Genes in the diagram:
Gpam, Agpat1, Lpin1, Dgat1

Metabolites:
Coenzyme A; DG(14:1(9Z)/22:5(4Z,7Z,10Z,13Z,16Z)/0:0); Dihydroxyacetone phosphate; Glycerol 3-phosphate; Hydrogen Ion; LysoPA(14:1(9Z)/0:0); Myristoleoyl-CoA; NAD; NADH; Oleoyl-CoA; Osbondoyl-CoA; PA(14:1(9Z)/22:5(4Z,7Z,10Z,13Z,16Z)); Phosphate; TG(14:1(9Z)/22:5(4Z,7Z,10Z,13Z,16Z)/18:1(9Z)); Water

Reactions among these elements:
1. Dihydroxyacetone phosphate + NADH => Glycerol 3-phosphate + NAD; catalysed by Glycerol-3-phosphate dehydrogenase [NAD(+)], cytoplasmic (Gpd1)
2. Myristoleoyl-CoA + Glycerol 3-phosphate => Coenzyme A + LysoPA(14:1(9Z)/0:0); catalysed by Glycerol-3-phosphate acyltransferase (Gpam)
3. LysoPA(14:1(9Z)/0:0) + Osbondoyl-CoA => Coenzyme A + PA(14:1(9Z)/22:5(4Z,7Z,10Z,13Z,16Z)); catalysed by 1-Acyl-sn-glycerol-3-phosphate acyltransferase (Agpat2)
4. PA(14:1(9Z)/22:5(4Z,7Z,10Z,13Z,16Z)) + Water => DG(14:1(9Z)/22:5(4Z,7Z,10Z,13Z,16Z)/0:0) + Phosphate; catalysed by Phosphatidate phosphatase (Lpin1)
5. DG(14:1(9Z)/22:5(4Z,7Z,10Z,13Z,16Z)/0:0) + Oleoyl-CoA => TG(14:1(9Z)/22:5(4Z,7Z,10Z,13Z,16Z)/18:1(9Z)) + Coenzyme A; catalysed by Diacylglycerol O-acyltransferase